Cardiolipin Biosynthesis CL(15:0/a-15:0/i-20:0/i-20:0) (SMP0663111)

Organism: Rattus norvegicus
Category: Metabolite Pathway / Metabolic
Propagated by homology from SMP0222599

Description
Cardiolipin (CL) is an important component of the inner mitochondrial membrane where it constitutes about 20% of the total lipid composition. It is essential for the optimal function of numerous enzymes that are involved in mitochondrial energy metabolism (Wikipedia). Cardiolipin biosynthesis occurs mainly in the mitochondria, but there also exists an alternative synthesis route for CDP-diacylglycerol that takes place in the endoplasmic reticulum. This second route may supplement this pathway. All membrane-localized enzymes are coloured dark green in the image. First, dihydroxyacetone phosphate (or glycerone phosphate) from glycolysis is used by the cytosolic enzyme glycerol-3-phosphate dehydrogenase [NAD(+)] to synthesize sn-glycerol 3-phosphate. Second, the mitochondrial outer membrane enzyme glycerol-3-phosphate acyltransferase esterifies an acyl-group to the sn-1 position of sn-glycerol 3-phosphate to form 1-acyl-sn-glycerol 3-phosphate (lysophosphatidic acid or LPA). Third, the enzyme 1-acyl-sn-glycerol-3-phosphate acyltransferase converts LPA into phosphatidic acid (PA or 1,2-diacyl-sn-glycerol 3-phosphate) by esterifying an acyl-group to the sn-2 position of the glycerol backbone. PA is then transferred to the inner mitochondrial membrane to continue cardiolipin synthesis. Fourth, magnesium-dependent phosphatidate cytidylyltransferase catalyzes the conversion of PA into CDP-diacylglycerol. Fifth, CDP-diacylglycerol--glycerol-3-phosphate 3-phosphatidyltransferase synthesizes phosphatidylglycerophosphate (PGP). Sixth, phosphatidylglycerophosphatase and protein-tyrosine phosphatase dephosphorylates PGP to form phosphatidylglycerol (PG). Last, cardiolipin synthase catalyzes the synthesis of cardiolipin by transferring a phosphatidyl group from a second CDP-diacylglycerol to PG. It requires a divalent metal cation cofactor.

References
PMID 15057822, PMID 22673903, PMID 15489334, PMID 15632090